iANid1221 (ZenglerLab/AspergillusGEM): Glycan Metabolism
Organism: an organism or community that the file does not name
23 reactions and 25 genes.

- GDP-D-mannose + alpha D mannosyl 2 beta D mannosyl diacetylchitobiosyldiphosphodolichol => GDP + H+ + alpha D mannosyl 3 beta D mannosyl diacetylchitodiphosphodolichol in the _g. Glycolipid 1 2 alpha D mannosyltransferase  Golgi apparatus (EC 2.4.1.131), encoded by ANIA_03657 or ANIA_11591 or ANIA_10161 or ANIA_05128.
- GDP-D-mannose + alpha D mannosyl 3 beta D mannosyl diacetylchitodiphosphodolichol => GDP + H+ + alpha D Mannosyl 4 beta D mannosyl diacetylchitobiosyldiphosphodolichol in the _g. Glycolipid 1 2 alpha D mannosyltransferase  Golgi apparatus (EC 2.4.1.131), encoded by ANIA_03657 or ANIA_11591 or ANIA_10161 or ANIA_05128.
- protein-linked asparagine residue (N-glycosylation site) + PP-Dol(-a1)GlcNAc(4-b1)GlcNAc(4-b1)Man[(6-a1)Man[(6-a1)Man(2-a1)Man](3-a1)Man(2-a1)Man](3-a1)Man(2-a1)Man(2-a1)Man(3-a1)Glc(3-a1)Glc(2-a1)Glc => 3 H+ + Dolichyl diphosphate + Asn(-b1)GlcNAc(4-b1)GlcNAc(4-b1)Man[(6-a1)Man[(6-a1)Man(2-a1)Man](3-a1)Man(2-a1)Man](3-a1)Man(2-a1)Man(2-a1)Man(3-a1)Glc(3-a1)Glc(2-a1)Glc in the _c. dolichyl-diphosphooligosaccharide-protein glycotransferase, encoded by ANIA_08232 and ANIA_02605 and ANIA_05441.
- PP-Dol(-a1)GlcNAc + UDP-N-acetyl-D-glucosamine => H+ + UDP + PP-Dol(-a1)GlcNAc(4-b1)GlcNAc in the _c. UDP-GlcNAc:dolichyl-pyrophosphoryl-GlcNAc GlcNAc transferase, encoded by ANIA_08232 and ANIA_02605 and ANIA_05441.
- GDP-D-mannose + PP-Dol(-a1)GlcNAc(4-b1)GlcNAc => GDP + H+ + PP-Dol(-a1)GlcNAc(4-b1)GlcNAc(4-b1)Man in the _c. chitobiosyldiphosphodolichol beta-mannosyltransferase, encoded by ANIA_02853.
- GDP-D-mannose + PP-Dol(-a1)GlcNAc(4-b1)GlcNAc(4-b1)Man => GDP + H+ + PP-Dol(-a1)GlcNAc(4-b1)GlcNAc(4-b1)Man(3-a1)Man in the _c. alpha-1,3-mannosyltransferase (doldpglcnacglcnacmanman), encoded by ANIA_02140.
- GDP-D-mannose + PP-Dol(-a1)GlcNAc(4-b1)GlcNAc(4-b1)Man(3-a1)Man => GDP + H+ + PP-Dol(-a1)GlcNAc(4-b1)GlcNAc(4-b1)Man[(6-a1)Man](3-a1)Man in the _c. alpha-1,6-mannosyltransferase (doldpglcnacglcnacman(man)man), encoded by ANIA_02140.
- GDP-D-mannose + PP-Dol(-a1)GlcNAc(4-b1)GlcNAc(4-b1)Man[(6-a1)Man](3-a1)Man => GDP + H+ + PP-Dol(-a1)GlcNAc(4-b1)GlcNAc(4-b1)Man[(6-a1)Man](3-a1)Man(2-a1)Man in the _c. alpha-1,2-mannosyltransferase (doldpglcnacglcnacman(man)manman), encoded by ANIA_03657 or ANIA_11591 or ANIA_10161 or ANIA_05128.
- GDP-D-mannose + PP-Dol(-a1)GlcNAc(4-b1)GlcNAc(4-b1)Man[(6-a1)Man](3-a1)Man(2-a1)Man => GDP + H+ + PP-Dol(-a1)GlcNAc(4-b1)GlcNAc(4-b1)Man[(6-a1)Man](3-a1)Man(2-a1)Man(2-a1)Man in the _c. alpha-1,2-mannosyltransferase (doldpglcnacglcnacman(man)manmanman), encoded by ANIA_03657 or ANIA_11591 or ANIA_10161 or ANIA_05128.
- H2O + Asn(-b1)GlcNAc(4-b1)GlcNAc(4-b1)Man[(6-a1)Man[(6-a1)Man(2-a1)Man](3-a1)Man(2-a1)Man](3-a1)Man(2-a1)Man(2-a1)Man(3-a1)Glc(3-a1)Glc => alpha-D-glucose + Asn(-b1)GlcNAc(4-b1)GlcNAc(4-b1)Man[(6-a1)Man[(6-a1)Man(2-a1)Man](3-a1)Man(2-a1)Man](3-a1)Man(2-a1)Man(2-a1)Man(3-a1)Glc in the _c. glucan 1,3-alpha-glucosidase (asnglcnacglcnacman(man(manman)manman)manmanmanglc) (glc-A), encoded by ANIA_045174 or ANIA_10840 or ANIA_00998.
- H2O + Asn(-b1)GlcNAc(4-b1)GlcNAc(4-b1)Man[(6-a1)Man[(6-a1)Man(2-a1)Man](3-a1)Man(2-a1)Man](3-a1)Man(2-a1)Man(2-a1)Man(3-a1)Glc => alpha-D-glucose + Asn(-b1)GlcNAc(4-b1)GlcNAc(4-b1)Man[(6-a1)Man[(6-a1)Man(2-a1)Man](3-a1)Man(2-a1)Man](3-a1)Man(2-a1)Man(2-a1)Man in the _c. glucan 1,3-alpha-glucosidase (asnglcnacglcnacman(man(manman)manman)manmanman) (glc-A), encoded by ANIA_045174 or ANIA_10840 or ANIA_00998.
- 4 H2O + Asn(-b1)GlcNAc(4-b1)GlcNAc(4-b1)Man[(6-a1)Man[(6-a1)Man(2-a1)Man](3-a1)Man(2-a1)Man](3-a1)Man(2-a1)Man(2-a1)Man => 4 D-Mannose + Asn(-b1)GlcNAc(4-b1)GlcNAc(4-b1)Man[(6-a1)Man[(6-a1)Man](3-a1)Man](3-a1)Man in the _c. mannosyl-oligosaccharide 1,2-alpha-mannosidase (asnglcnacglcnacman(man(man)man)man), encoded by ANIA_04933 or ANIA_11488 or ANIA_08982 or ANIA_03916 or ANIA_10711.
- H2O + Asn(-b1)GlcNAc(4-b1)GlcNAc(4-b1)Man[(6-a1)Man[(6-a1)Man(2-a1)Man](3-a1)Man(2-a1)Man](3-a1)Man(2-a1)Man(2-a1)Man(3-a1)Glc => beta-D-glucose + Asn(-b1)GlcNAc(4-b1)GlcNAc(4-b1)Man[(6-a1)Man[(6-a1)Man(2-a1)Man](3-a1)Man(2-a1)Man](3-a1)Man(2-a1)Man(2-a1)Man in the _c. glucan 1,3-alpha-glucosidase (asnglcnacglcnacman(man(manman)manman)manmanman) (glc-B), encoded by ANIA_045174 or ANIA_10840 or ANIA_00998.
- H2O + Asn(-b1)GlcNAc(4-b1)GlcNAc(4-b1)Man[(6-a1)Man[(6-a1)Man(2-a1)Man](3-a1)Man(2-a1)Man](3-a1)Man(2-a1)Man(2-a1)Man(3-a1)Glc(3-a1)Glc => beta-D-glucose + Asn(-b1)GlcNAc(4-b1)GlcNAc(4-b1)Man[(6-a1)Man[(6-a1)Man(2-a1)Man](3-a1)Man(2-a1)Man](3-a1)Man(2-a1)Man(2-a1)Man(3-a1)Glc in the _c. glucan 1,3-alpha-glucosidase (asnglcnacglcnacman(man(manman)manman)manmanmanglc) (glc-B), encoded by ANIA_045174 or ANIA_10840 or ANIA_00998.
- Dolichyl phosphate D mannose => H+ + Dolichol phosphate + Mannan in the _r. Dolichyl phosphate mannose  protein mannosyltransferase  endoplasmic reticular, encoded by ANIA_03309 or ANIA_03045 or ANIA_11128.
- GDP-D-mannose [_c] + Dolichol phosphate [_c] => GDP [_c] + Dolichyl phosphate D mannose [_r]. Dolichyl phosphate D mannosyltransferase, no gene assigned.
- PP-Dol(-a1)GlcNAc(4-b1)GlcNAc(4-b1)Man[(6-a1)Man[(6-a1)Man(2-a1)Man](3-a1)Man(2-a1)Man](3-a1)Man(2-a1)Man(2-a1)Man + Dolichyl beta-D-glucosyl phosphate => H+ + Dolichol phosphate + PP-Dol(-a1)GlcNAc(4-b1)GlcNAc(4-b1)Man[(6-a1)Man[(6-a1)Man(2-a1)Man](3-a1)Man(2-a1)Man](3-a1)Man(2-a1)Man(2-a1)Man(3-a1)Glc in the _c. alpha-1,3-glucosyltransferase (doldpglcnacglcnacman(man(manman)manman)manmanmanglc), encoded by ANIA_02470.
- PP-Dol(-a1)GlcNAc(4-b1)GlcNAc(4-b1)Man[(6-a1)Man[(6-a1)Man(2-a1)Man](3-a1)Man(2-a1)Man](3-a1)Man(2-a1)Man(2-a1)Man(3-a1)Glc + Dolichyl beta-D-glucosyl phosphate => H+ + Dolichol phosphate + PP-Dol(-a1)GlcNAc(4-b1)GlcNAc(4-b1)Man[(6-a1)Man[(6-a1)Man(2-a1)Man](3-a1)Man(2-a1)Man](3-a1)Man(2-a1)Man(2-a1)Man(3-a1)Glc(3-a1)Glc in the _c. alpha-1,3-glucosyltransferase (doldpglcnacglcnacman(man(manman)manman)manmanmanglcglc), encoded by ANIA_03232.
- GDP-D-mannose + Dolichol phosphate => GDP + Dolichyl phosphate D-mannose in the _c. dolichyl-phosphate beta-D-mannosyltransferase, encoded by ANIA_03169.
- Dolichyl phosphate D-mannose + PP-Dol(-a1)GlcNAc(4-b1)GlcNAc(4-b1)Man[(6-a1)Man(3-a1)Man(2-a1)Man](3-a1)Man(2-a1)Man(2-a1)Man => H+ + Dolichol phosphate + PP-Dol(-a1)GlcNAc(4-b1)GlcNAc(4-b1)Man[(6-a1)Man[(6-a1)Man](3-a1)Man(2-a1)Man](3-a1)Man(2-a1)Man(2-a1)Man in the _c. dolichyl-phosphate-mannose-glycolipid alpha-mannosyltransferase (doldpglcnacglcnacman(man(man)manman)manmanman), encoded by ANIA_05937.
- Dolichyl phosphate D-mannose + PP-Dol(-a1)GlcNAc(4-b1)GlcNAc(4-b1)Man[(6-a1)Man[(6-a1)Man](3-a1)Man(2-a1)Man](3-a1)Man(2-a1)Man(2-a1)Man => H+ + Dolichol phosphate + PP-Dol(-a1)GlcNAc(4-b1)GlcNAc(4-b1)Man[(6-a1)Man[(6-a1)Man(2-a1)Man](3-a1)Man(2-a1)Man](3-a1)Man(2-a1)Man(2-a1)Man in the _c. alpha-1,2-mannosyltransferase (doldpglcnacglcnacman(man(manman)manman)manmanman), encoded by ANIA_03657 or ANIA_11591 or ANIA_10161 or ANIA_05128.
- UDPglucose + Dolichol phosphate => UDP + Dolichyl beta-D-glucosyl phosphate in the _c. dolichyl-phosphate beta-glucosyltransferase (EC 2.4.1.117), encoded by ANIA_01399.
- Dolichyl phosphate D-mannose + PP-Dol(-a1)GlcNAc(4-b1)GlcNAc(4-b1)Man[(6-a1)Man(3-a1)Man](3-a1)Man(2-a1)Man(2-a1)Man => H+ + Dolichol phosphate + PP-Dol(-a1)GlcNAc(4-b1)GlcNAc(4-b1)Man[(6-a1)Man(3-a1)Man(2-a1)Man](3-a1)Man(2-a1)Man(2-a1)Man in the _c. alpha-1,2-mannosyltransferase (doldpglcnacglcnacman(manmanman)manmanman), encoded by ANIA_03657 or ANIA_11591 or ANIA_10161 or ANIA_05128.

Genes: ANIA_03309, ANIA_03045, ANIA_11128, ANIA_03657, ANIA_11591, ANIA_10161, ANIA_05128, ANIA_02853, ANIA_08232, ANIA_02605, ANIA_05441, ANIA_02470, ANIA_03232, ANIA_03169, ANIA_05937, ANIA_02140, ANIA_045174, ANIA_10840, ANIA_00998, ANIA_04933, ANIA_11488, ANIA_08982, ANIA_03916, ANIA_10711, ANIA_01399